Path2Models BMID000000141142: D-Glutamine and D-glutamate metabolism
Organism: Corallococcus coralloides (strain ATCC 25202 / DSM 2259 / NBRC 100086 / M2)
7 reactions and 13 genes.
The model assigns no subsystems; reactions are grouped by the KEGG pathway of their KEGG reaction, so a group may be only a fragment of its pathway. Arrows are two-way because the pipeline did not curate directions.

- H2O + L-glutamine zwitterion <=> NH4(+) + L-glutamate in the intracellular. L-Glutamine amidohydrolase (EC 1.4.1.13, 1.4.7.1, 3.5.1.2, 3.5.1.38, 4.3.3.6, 6.3.5.4, 6.3.5.5), encoded by COCOR_03648 or COCOR_04053 or COCOR_00825 or COCOR_06120.
- H2O + NAD(+) + L-glutamate <=> H(+) + NADH(2-) + NH4(+) + 2-oxoglutarate in the intracellular. L-glutamate:NAD+ oxidoreductase (deaminating) (EC 1.4.1.2, 1.4.1.3, 1.4.1.4), encoded by COCOR_03572 or COCOR_06398 or COCOR_00470 or COCOR_00943 or COCOR_00944 or COCOR_03253.
- H2O + NADP(+) + L-glutamate <=> H(+) + NH4(+) + 2-oxoglutarate + NADPH in the intracellular. L-Glutamate:NADP+ oxidoreductase (deaminating) (EC 1.4.1.13, 1.4.1.2, 1.4.1.3, 1.4.1.4), encoded by COCOR_03572 or COCOR_06398 or COCOR_00470 or COCOR_00943 or COCOR_00944 or COCOR_03253.
- NH4(+) + D-glutamate <=> D-glutamine + H2O in the intracellular. D-Glutamine amidohydrolase (EC 3.5.1.2, 3.5.1.35, 3.5.1.38), encoded by COCOR_03648 or COCOR_04053.
- L-glutamate <=> D-glutamate in the intracellular. glutamate racemase (EC 5.1.1.3), encoded by COCOR_06244.
- H(+) + ADP + phosphate + UDP-N-acetylmuramoyl-L-alanyl-D-glutamate(4-) <=> UDP-N-acetylmuramoyl-L-alaninate(3-) + ATP + D-glutamate in the intracellular. UDP-N-acetylmuramoyl-L-alanine:D-glutamate ligase(ADP-forming) (EC 6.3.2.9), encoded by COCOR_06097.
- H(+) + UDP-N-acetylmuramoyl-L-alaninate(3-) + ADP + phosphate <=> ATP + L-alanine zwitterion + UDP-N-acetyl-alpha-D-muramate in the intracellular. UDP-N-acetylmuramate:L-alanine ligase (ADP-forming) (EC 6.3.2.8), encoded by COCOR_06094.

Genes: COCOR_03572, COCOR_06398, COCOR_00470, COCOR_00943, COCOR_00944, COCOR_03253, COCOR_03648, COCOR_04053, COCOR_00825, COCOR_06120, COCOR_06094, COCOR_06097, COCOR_06244